AGORA2 Escherichia albertii TW11588: Transport, periplasmatic (part 3 of 5)
Organism: Escherichia albertii TW11588
1052 reactions.

416. beta-glucuronidase reaction product export Dihydroxyvoriconazole, periplasmatic
   Dihydroxyvoriconazole [cytosol] => Dihydroxyvoriconazole [periplasm]

417. Dihydroxyvoriconazole diffusion extracellular to periplasm
   Dihydroxyvoriconazole [extracellular space] <=> Dihydroxyvoriconazole [periplasm]

418. 2-deoxy-D-ribose diffusion extracellular to periplasm
   2-deoxy-D-ribose [extracellular space] <=> 2-deoxy-D-ribose [periplasm]

419. Deoxyribose transport via ABC system, periplasmatic
   ATP [cytosol] + 2-deoxy-D-ribose [periplasm] + Water [cytosol] => ADP [cytosol] + 2-deoxy-D-ribose [cytosol] + proton [cytosol] + hydrogenphosphate [cytosol]

420. Deoxyuridine diffusion extracellular to periplasm
   Deoxyuridine [extracellular space] <=> Deoxyuridine [periplasm]

421. deoxyuridine transport in via proton symport, periplasmatic
   Deoxyuridine [periplasm] + proton [periplasm] => Deoxyuridine [cytosol] + proton [cytosol]

422. Dextrorphan O-Glucuronide diffusion extracellular to periplasm
   Dextrorphan O-Glucuronide [extracellular space] <=> Dextrorphan O-Glucuronide [periplasm]

423. Glucuronate transport in via proton symport Dextrorphan O-Glucuronide, periplasmatic
   Dextrorphan O-Glucuronide [periplasm] + proton [periplasm] => Dextrorphan O-Glucuronide [cytosol] + proton [cytosol]

424. beta-glucuronidase reaction product export Dextrorphan, periplasmatic
   Dextrorphan [cytosol] => Dextrorphan [periplasm]

425. Dextrorphan diffusion extracellular to periplasm
   Dextrorphan [extracellular space] <=> Dextrorphan [periplasm]

426. Efavirenz Glucuronide diffusion extracellular to periplasm
   Efavirenz Glucuronide [extracellular space] <=> Efavirenz Glucuronide [periplasm]

427. Glucuronate transport in via proton symport Efavirenz Glucuronide, periplasmatic
   Efavirenz Glucuronide [periplasm] + proton [periplasm] => Efavirenz Glucuronide [cytosol] + proton [cytosol]

428. beta-glucuronidase reaction product export Efavirenz, periplasmatic
   Efavirenz [cytosol] => Efavirenz [periplasm]

429. Efavirenz diffusion extracellular to periplasm
   Efavirenz [extracellular space] <=> Efavirenz [periplasm]

430. Eltrombopag Glucuronide (M2) diffusion extracellular to periplasm
   Eltrombopag Glucuronide (M2) [extracellular space] <=> Eltrombopag Glucuronide (M2) [periplasm]

431. Glucuronate transport in via proton symport Eltrombopag Glucuronide (M2), periplasmatic
   Eltrombopag Glucuronide (M2) [periplasm] + proton [periplasm] => Eltrombopag Glucuronide (M2) [cytosol] + proton [cytosol]

432. Eltrombopag M3 (Glucuronide Conjugate) diffusion extracellular to periplasm
   Eltrombopag M3 (Glucuronide Conjugate) [extracellular space] <=> Eltrombopag M3 (Glucuronide Conjugate) [periplasm]

433. Glucuronate transport in via proton symport Eltrombopag M3 (Glucuronide Conjugate), periplasmatic
   Eltrombopag M3 (Glucuronide Conjugate) [periplasm] + proton [periplasm] => Eltrombopag M3 (Glucuronide Conjugate) [cytosol] + proton [cytosol]

434. Eltrombopag M4 (Glucuronide Conjugate) diffusion extracellular to periplasm
   Eltrombopag M4 (Glucuronide Conjugate) [extracellular space] <=> Eltrombopag M4 (Glucuronide Conjugate) [periplasm]

435. Glucuronate transport in via proton symport Eltrombopag M4 (Glucuronide Conjugate), periplasmatic
   Eltrombopag M4 (Glucuronide Conjugate) [periplasm] + proton [periplasm] => Eltrombopag M4 (Glucuronide Conjugate) [cytosol] + proton [cytosol]

436. beta-glucuronidase reaction product export Eltrombopag, periplasmatic
   Eltrombopag [cytosol] => Eltrombopag [periplasm]

437. Eltrombopag diffusion extracellular to periplasm
   Eltrombopag [extracellular space] <=> Eltrombopag [periplasm]

438. 17beta-estradiol 3-glucosiduronic acid diffusion extracellular to periplasm
   17beta-estradiol 3-glucosiduronic acid [extracellular space] <=> 17beta-estradiol 3-glucosiduronic acid [periplasm]

439. Glucuronate transport in via proton symport estradiol-17-glucuronide, periplasmatic
   17beta-estradiol 3-glucosiduronic acid [periplasm] + proton [periplasm] => 17beta-estradiol 3-glucosiduronic acid [cytosol] + proton [cytosol]

440. beta-glucuronidase reaction product export estradiol, periplasmatic
   Estradiol c [cytosol] => Estradiol c [periplasm]

441. estradiol diffusion extracellular to periplasm
   Estradiol c [extracellular space] <=> Estradiol c [periplasm]

442. 16-Glucuronide-estriol diffusion extracellular to periplasm
   16-Glucuronide-estriol [extracellular space] <=> 16-Glucuronide-estriol [periplasm]

443. Glucuronate transport in via proton symport estriol-16-glucuronide, periplasmatic
   16-Glucuronide-estriol [periplasm] + proton [periplasm] => 16-Glucuronide-estriol [cytosol] + proton [cytosol]

444. beta-glucuronidase reaction product export estriol, periplasmatic
   Estriol c [cytosol] => Estriol c [periplasm]

445. estriol diffusion extracellular to periplasm
   Estriol c [extracellular space] <=> Estriol c [periplasm]

446. estrone 3-glucosiduronic acid diffusion extracellular to periplasm
   estrone 3-glucosiduronic acid [extracellular space] <=> estrone 3-glucosiduronic acid [periplasm]

447. Glucuronate transport in via proton symport Estrone-3-glucuronide, periplasmatic
   estrone 3-glucosiduronic acid [periplasm] + proton [periplasm] => estrone 3-glucosiduronic acid [cytosol] + proton [cytosol]

448. estrone diffusion extracellular to periplasm
   Estrone cytosol [extracellular space] <=> Estrone cytosol [periplasm]

449. beta-glucuronidase reaction product export estrone, periplasmatic
   Estrone cytosol [cytosol] => Estrone cytosol [periplasm]

450. etha[c] diffusion extracellular to periplasm
   Ethanolamine [extracellular space] <=> Ethanolamine [periplasm]

451. Ethanolamine transport in via proton symport, periplasmatic
   Ethanolamine [periplasm] + proton [periplasm] => Ethanolamine [cytosol] + proton [cytosol]

452. ethanesulfonate diffusion extracellular to periplasm
   ethanesulfonate [extracellular space] <=> ethanesulfonate [periplasm]

453. ethanesulfonate transport via ABC system, periplasmatic
   ATP [cytosol] + ethanesulfonate [periplasm] + Water [cytosol] => ADP [cytosol] + ethanesulfonate [cytosol] + proton [cytosol] + hydrogenphosphate [cytosol]

454. ethanol diffusion extracellular to periplasm
   Ethanol [extracellular space] <=> Ethanol [periplasm]

455. ethanol reversible transport via proton symport, periplasmatic
   Ethanol [periplasm] + proton [periplasm] <=> Ethanol [cytosol] + proton [cytosol]

456. Ezetimibe Glucuronide diffusion extracellular to periplasm
   Ezetimibe Glucuronide [extracellular space] <=> Ezetimibe Glucuronide [periplasm]

457. Glucuronate transport in via proton symport Ezetimibe Glucuronide, periplasmatic
   Ezetimibe Glucuronide [periplasm] + proton [periplasm] => Ezetimibe Glucuronide [cytosol] + proton [cytosol]

458. beta-glucuronidase reaction product export Ezetimibe, periplasmatic
   Ezetimibe [cytosol] => Ezetimibe [periplasm]

459. Ezetimibe diffusion extracellular to periplasm
   Ezetimibe [extracellular space] <=> Ezetimibe [periplasm]

460. 5-Fluorocytosine diffusion extracellular to periplasm
   5-Fluorocytosine [extracellular space] <=> 5-Fluorocytosine [periplasm]

461. 5-fluorocytosine transport via Faciliated Diffusion, periplasmatic
   5-Fluorocytosine [periplasm] <=> 5-Fluorocytosine [cytosol]

462. Fe2+ diffusion extracellular to periplasm
   Fe2+ [extracellular space] <=> Fe2+ [periplasm]

463. iron (II) transport via ABC system, periplasmatic
   ATP [cytosol] + Fe2+ [periplasm] + Water [cytosol] => ADP [cytosol] + Fe2+ [cytosol] + proton [cytosol] + hydrogenphosphate [cytosol]

464. Fe3+ diffusion extracellular to periplasm
   Fe3+ [extracellular space] <=> Fe3+ [periplasm]

465. iron (III) transport via ABC system, periplasmatic, EC 3.6.3.30
   ATP [cytosol] + Fe3+ [periplasm] + Water [cytosol] => ADP [cytosol] + Fe3+ [cytosol] + proton [cytosol] + hydrogenphosphate [cytosol]

466. iron III transport, periplasmatic
   Fe3+ [periplasm] => Fe3+ [cytosol]

467. Ferrichrome diffusion extracellular to periplasm
   Ferrichrome [extracellular space] <=> Ferrichrome [periplasm]

468. Ferrichrome transport via ABC module, periplasmatic, EC 3.6.3.34
   ATP [cytosol] + Ferrichrome [periplasm] + Water [cytosol] => ADP [cytosol] + Ferrichrome [cytosol] + proton [cytosol] + hydrogenphosphate [cytosol]

469. Formate diffusion extracellular to periplasm
   Formate [extracellular space] <=> Formate [periplasm]

470. formate transport in via proton symport, periplasmatic
   Formate [periplasm] + proton [periplasm] <=> Formate [cytosol] + proton [cytosol]

471. D-Fructose diffusion extracellular to periplasm
   D-Fructose [extracellular space] <=> D-Fructose [periplasm]

472. D-fructose transport via PEP:Pyr PTS, periplasmatic
   D-Fructose [periplasm] + Phosphoenolpyruvate [cytosol] => D-Fructose 1-phosphate [cytosol] + Pyruvate [cytosol]

473. L-Fucose 1-phosphate diffusion extracellular to periplasm
   L-Fucose 1-phosphate [extracellular space] <=> L-Fucose 1-phosphate [periplasm]

474. Fucose 1-phosphate transport via phosphate antiport, periplasmatic
   L-Fucose 1-phosphate [periplasm] + 2 hydrogenphosphate [cytosol] <=> L-Fucose 1-phosphate [cytosol] + 2 hydrogenphosphate [periplasm]

475. Fumarate diffusion extracellular to periplasm
   Fumarate [extracellular space] <=> Fumarate [periplasm]

476. Fumarate transport via proton symport (2 H), periplasmatic
   Fumarate [periplasm] + 2 proton [periplasm] => Fumarate [cytosol] + 2 proton [cytosol]

477. fluvstatin-glucuronide diffusion extracellular to periplasm
   fluvstatin-glucuronide [extracellular space] <=> fluvstatin-glucuronide [periplasm]

478. Glucuronate transport in via proton symport fluvstatin-glucuronide, periplasmatic
   fluvstatin-glucuronide [periplasm] + proton [periplasm] => fluvstatin-glucuronide [cytosol] + proton [cytosol]

479. des-isopropyl-dihydro-fluvastatin-tetranor-glucuronide diffusion extracellular to periplasm
   des-isopropyl-dihydro-fluvastatin-tetranor-glucuronide [extracellular space] <=> des-isopropyl-dihydro-fluvastatin-tetranor-glucuronide [periplasm]

480. Glucuronate transport in via proton symport des-isopropyl-dihydro-fluvastatin-tetranor-glucuronide, periplasmatic
   des-isopropyl-dihydro-fluvastatin-tetranor-glucuronide [periplasm] + proton [periplasm] => des-isopropyl-dihydro-fluvastatin-tetranor-glucuronide [cytosol] + proton [cytosol]

481. beta-glucuronidase reaction product export des-isopropyl-dihydro-fluvastatin-tetranor, periplasmatic
   des-isopropyl-dihydro-fluvastatin-tetranor [cytosol] => des-isopropyl-dihydro-fluvastatin-tetranor [periplasm]

482. des-isopropyl-dihydro-fluvastatin-tetranor diffusion extracellular to periplasm
   des-isopropyl-dihydro-fluvastatin-tetranor [extracellular space] <=> des-isopropyl-dihydro-fluvastatin-tetranor [periplasm]

483. beta-glucuronidase reaction product export fluvastatin, periplasmatic
   fluvastatin [cytosol] => fluvastatin [periplasm]

484. fluvastatin diffusion extracellular to periplasm
   fluvastatin [extracellular space] <=> fluvastatin [periplasm]

485. D-Glucose 6-phosphate diffusion extracellular to periplasm
   D-Glucose 6-phosphate [extracellular space] <=> D-Glucose 6-phosphate [periplasm]

486. Glucose-6-phosphate transport via phosphate antiport, periplasmatic
   D-Glucose 6-phosphate [periplasm] + 2 hydrogenphosphate [cytosol] => D-Glucose 6-phosphate [cytosol] + 2 hydrogenphosphate [periplasm]

487. D-Galactarate diffusion extracellular to periplasm
   D-Galactarate [extracellular space] <=> D-Galactarate [periplasm]

488. galactarate transport in via proton symport, periplasmatic
   D-Galactarate [periplasm] + proton [periplasm] <=> D-Galactarate [cytosol] + proton [cytosol]

489. galactitol diffusion extracellular to periplasm
   galactitol [extracellular space] <=> galactitol [periplasm]

490. Galactitol transport via PEP:Pyr PTS, periplasmatic
   galactitol [periplasm] + Phosphoenolpyruvate [cytosol] => Galactitol 1-phosphate [cytosol] + Pyruvate [cytosol]

491. galacturonate transport in via proton symport, periplasmatic
   D-Galacturonate [cytosol] + proton [cytosol] <=> D-Galacturonate [periplasm] + proton [periplasm]

492. D-Galacturonate diffusion extracellular to periplasm
   D-Galacturonate [extracellular space] <=> D-Galacturonate [periplasm]

493. D-Galactose diffusion extracellular to periplasm
   D-Galactose [extracellular space] <=> D-Galactose [periplasm]

494. D-galactose transport via ABC system, periplasmatic, EC 3.6.3.17
   ATP [cytosol] + D-Galactose [periplasm] + Water [cytosol] => ADP [cytosol] + D-Galactose [cytosol] + proton [cytosol] + hydrogenphosphate [cytosol]

495. Galactose Transport (Uniport), periplasmatic
   D-Galactose [periplasm] <=> D-Galactose [cytosol]

496. D-Galactose Transport via Proton Symport, periplasmatic
   D-Galactose [periplasm] + 2 proton [periplasm] => D-Galactose [cytosol] + 2 proton [cytosol]

497. D-Glucosamine diffusion extracellular to periplasm
   D-Glucosamine [extracellular space] <=> D-Glucosamine [periplasm]

498. D-glucosamine transport via PEP:Pyr PTS, periplasmatic
   D-Glucosamine [periplasm] + Phosphoenolpyruvate [cytosol] => D-Glucosamine 6-phosphate [cytosol] + Pyruvate [cytosol]

499. gamma-butyrobetaine diffusion extracellular to periplasm
   gamma-butyrobetaine [extracellular space] <=> gamma-butyrobetaine [periplasm]

500. gamma-butyrobetaine transport, periplasmatic
   gamma-butyrobetaine [cytosol] => gamma-butyrobetaine [periplasm]

501. glycolaldehyde diffusion extracellular to periplasm
   glycolaldehyde [extracellular space] <=> glycolaldehyde [periplasm]

502. Glycoaldehydye reversible transport, periplasmatic
   glycolaldehyde [periplasm] <=> glycolaldehyde [cytosol]

503. glucuronide-conjugate of 3-methoxy-acetaminophen diffusion extracellular to periplasm
   glucuronide-conjugate of 3-methoxy-acetaminophen [extracellular space] <=> glucuronide-conjugate of 3-methoxy-acetaminophen [periplasm]

504. Glucuronate transport in via proton symport glucuronide-conjugate of 3-methoxy-acetaminophen, periplasmatic
   glucuronide-conjugate of 3-methoxy-acetaminophen [periplasm] + proton [periplasm] => glucuronide-conjugate of 3-methoxy-acetaminophen [cytosol] + proton [cytosol]

505. D-gluconate diffusion extracellular to periplasm
   D-gluconate [extracellular space] <=> D-gluconate [periplasm]

506. D-gluconate transport via proton symport, reversible, periplasmatic
   D-gluconate [periplasm] + proton [periplasm] <=> D-gluconate [cytosol] + proton [cytosol]

507. D-glucarate(2-) diffusion extracellular to periplasm
   D-glucarate(2-) [extracellular space] <=> D-glucarate(2-) [periplasm]

508. glucarate transport in via proton symport, periplasmatic
   D-glucarate(2-) [periplasm] + proton [periplasm] <=> D-glucarate(2-) [cytosol] + proton [cytosol]

509. D-glucuronate diffusion extracellular to periplasm
   D-glucuronate [extracellular space] <=> D-glucuronate [periplasm]

510. glucuronate transport in via proton symport, periplasmatic
   D-glucuronate [periplasm] + proton [periplasm] <=> D-glucuronate [cytosol] + proton [cytosol]

511. D-glucose diffusion extracellular to periplasm
   D-glucose [extracellular space] <=> D-glucose [periplasm]

512. D-glucose transport via ABC system, periplasmatic, EC 3.6.3.17
   ATP [cytosol] + D-glucose [periplasm] + Water [cytosol] => ADP [cytosol] + D-glucose [cytosol] + proton [cytosol] + hydrogenphosphate [cytosol]

513. D-glucose transport via PEP:Pyr PTS, periplasmatic
   D-glucose [periplasm] + Phosphoenolpyruvate [cytosol] => D-Glucose 6-phosphate [cytosol] + Pyruvate [cytosol]

514. L-glutamine diffusion extracellular to periplasm
   L-glutamine [extracellular space] <=> L-glutamine [periplasm]

515. L-glutamine transport via ABC system, periplasmatic, EC 3.6.3.21
   ATP [cytosol] + L-glutamine [periplasm] + Water [cytosol] => ADP [cytosol] + L-glutamine [cytosol] + proton [cytosol] + hydrogenphosphate [cytosol]

516. Galantamine Glucuronide diffusion extracellular to periplasm
   Galantamine Glucuronide [extracellular space] <=> Galantamine Glucuronide [periplasm]

517. Glucuronate transport in via proton symport Galantamine Glucuronide, periplasmatic
   Galantamine Glucuronide [periplasm] + proton [periplasm] => Galantamine Glucuronide [cytosol] + proton [cytosol]

518. beta-glucuronidase reaction product export Galantamine, periplasmatic
   Galantamine [cytosol] => Galantamine [periplasm]

519. Galantamine diffusion extracellular to periplasm
   Galantamine [extracellular space] <=> Galantamine [periplasm]

520. L-glutamate diffusion extracellular to periplasm
   L-glutamate [extracellular space] <=> L-glutamate [periplasm]

521. L-glutamate transport via ABC system, periplasmatic, EC 3.6.3.21
   ATP [cytosol] + L-glutamate [periplasm] + Water [cytosol] => ADP [cytosol] + L-glutamate [cytosol] + proton [cytosol] + hydrogenphosphate [cytosol]

522. L-glutamate transport in via proton symport, periplasmatic
   L-glutamate [periplasm] + proton [periplasm] => L-glutamate [cytosol] + proton [cytosol]

523. Major Facilitator (Mfs) Tcdb:2.A.18.6.3, periplasmatic
   L-glutamate [periplasm] + Sodium [periplasm] => L-glutamate [cytosol] + Sodium [cytosol]

524. Glycyl-L-asparagine diffusion extracellular to periplasm
   Glycyl-L-asparagine [extracellular space] <=> Glycyl-L-asparagine [periplasm]

525. Glycyl-L-asparagine transport via ABC system, periplasmatic
   ATP [cytosol] + Glycyl-L-asparagine [periplasm] + Water [cytosol] => ADP [cytosol] + Glycyl-L-asparagine [cytosol] + proton [cytosol] + hydrogenphosphate [cytosol]

526. Glycyl-L-aspartate diffusion extracellular to periplasm
   Glycyl-L-aspartate [extracellular space] <=> Glycyl-L-aspartate [periplasm]

527. Glycyl-L-aspartate transport via ABC system, periplasmatic
   ATP [cytosol] + Glycyl-L-aspartate [periplasm] + Water [cytosol] => ADP [cytosol] + Glycyl-L-aspartate [cytosol] + proton [cytosol] + hydrogenphosphate [cytosol]

528. glycine betaine diffusion extracellular to periplasm
   glycine betaine [extracellular space] <=> glycine betaine [periplasm]

529. Glycine betaine transport via ABC system, periplasmatic
   ATP [cytosol] + glycine betaine [periplasm] + Water [cytosol] => ADP [cytosol] + glycine betaine [cytosol] + proton [cytosol] + hydrogenphosphate [cytosol]

530. Glycine betaine transport via proton symport, reversible, periplasmatic
   glycine betaine [periplasm] + proton [periplasm] <=> glycine betaine [cytosol] + proton [cytosol]

531. Glycerol 3-phosphate diffusion extracellular to periplasm
   Glycerol 3-phosphate [extracellular space] <=> Glycerol 3-phosphate [periplasm]

532. sn-Glycerol 3-phosphate transport via ABC system, periplasmatic, EC 3.6.3.20
   ATP [cytosol] + Glycerol 3-phosphate [periplasm] + Water [cytosol] => ADP [cytosol] + Glycerol 3-phosphate [cytosol] + proton [cytosol] + hydrogenphosphate [cytosol]

533. glycerol-3-phosphate transport in via proton symport irreversible, periplasmatic
   Glycerol 3-phosphate [periplasm] + proton [periplasm] => Glycerol 3-phosphate [cytosol] + proton [cytosol]

534. glycolate diffusion extracellular to periplasm
   glycolate [extracellular space] <=> glycolate [periplasm]

535. glycolate transport via proton symport, reversible, periplasmatic
   glycolate [periplasm] + proton [periplasm] <=> glycolate [cytosol] + proton [cytosol]

536. Gly-Cys diffusion extracellular to periplasm
   Gly-Cys [extracellular space] <=> Gly-Cys [periplasm]

537. Gly-Cys ABC transporter, periplasmatic
   ATP [cytosol] + Gly-Cys [periplasm] + Water [cytosol] => ADP [cytosol] + Gly-Cys [cytosol] + proton [cytosol] + hydrogenphosphate [cytosol]

538. Glycerol diffusion extracellular to periplasm
   Glycerol [extracellular space] <=> Glycerol [periplasm]

539. Glycerol Transport via Channel, periplasmatic
   Glycerol [cytosol] <=> Glycerol [periplasm]

540. Glycyl-L-glutamine diffusion extracellular to periplasm
   Glycyl-L-glutamine [extracellular space] <=> Glycyl-L-glutamine [periplasm]

541. Glycyl-L-glutamine transport via ABC system, periplasmatic
   ATP [cytosol] + Glycyl-L-glutamine [periplasm] + Water [cytosol] => ADP [cytosol] + Glycyl-L-glutamine [cytosol] + proton [cytosol] + hydrogenphosphate [cytosol]

542. Glycyl-L-glutamate diffusion extracellular to periplasm
   Glycyl-L-glutamate [extracellular space] <=> Glycyl-L-glutamate [periplasm]

543. Glycyl-L-glutamate transport via ABC system, periplasmatic
   ATP [cytosol] + Glycyl-L-glutamate [periplasm] + Water [cytosol] => ADP [cytosol] + Glycyl-L-glutamate [cytosol] + proton [cytosol] + hydrogenphosphate [cytosol]

544. Glycylleucine diffusion extracellular to periplasm
   Glycylleucine [extracellular space] <=> Glycylleucine [periplasm]

545. Transport of Glycylleucine by the Apical Pept1 Amino Acid Transporters, periplasmatic
   Glycylleucine [periplasm] + proton [periplasm] => Glycylleucine [cytosol] + proton [cytosol]

546. Glycyl-L-methionine diffusion extracellular to periplasm
   Glycyl-L-methionine [extracellular space] <=> Glycyl-L-methionine [periplasm]

547. Glycyl-L-methionine transport via ABC system, periplasmatic
   ATP [cytosol] + Glycyl-L-methionine [periplasm] + Water [cytosol] => ADP [cytosol] + Glycyl-L-methionine [cytosol] + proton [cytosol] + hydrogenphosphate [cytosol]

548. Glycylphenylalanine diffusion extracellular to periplasm
   Glycylphenylalanine [extracellular space] <=> Glycylphenylalanine [periplasm]

549. Glycyl-L-phenylalanine transport via ABC system, periplasmatic
   ATP [cytosol] + Glycylphenylalanine [periplasm] + Water [cytosol] => ADP [cytosol] + Glycylphenylalanine [cytosol] + proton [cytosol] + hydrogenphosphate [cytosol]

550. Glycylproline diffusion extracellular to periplasm
   Glycylproline [extracellular space] <=> Glycylproline [periplasm]

551. Glycyl-L-proline transport via ABC system, periplasmatic
   ATP [cytosol] + Glycylproline [periplasm] + Water [cytosol] => ADP [cytosol] + Glycylproline [cytosol] + proton [cytosol] + hydrogenphosphate [cytosol]

552. Glycyl-L-tyrosine diffusion extracellular to periplasm
   Glycyl-L-tyrosine [extracellular space] <=> Glycyl-L-tyrosine [periplasm]

553. Glycyl-L-tyrosine transport via ABC system, periplasmatic
   ATP [cytosol] + Glycyl-L-tyrosine [periplasm] + Water [cytosol] => ADP [cytosol] + Glycyl-L-tyrosine [cytosol] + proton [cytosol] + hydrogenphosphate [cytosol]

554. Glycine diffusion extracellular to periplasm
   Glycine [extracellular space] <=> Glycine [periplasm]

555. Glycine Reversible Transport via Proton Symport, periplasmatic
   Glycine [periplasm] + proton [periplasm] <=> Glycine [cytosol] + proton [cytosol]

556. Gemfibrozil 1-O-Beta-Glucuronide diffusion extracellular to periplasm
   Gemfibrozil 1-O-Beta-Glucuronide [extracellular space] <=> Gemfibrozil 1-O-Beta-Glucuronide [periplasm]

557. Glucuronate transport in via proton symport Gemfibrozil 1-O-Beta-Glucuronide, periplasmatic
   Gemfibrozil 1-O-Beta-Glucuronide [periplasm] + proton [periplasm] => Gemfibrozil 1-O-Beta-Glucuronide [cytosol] + proton [cytosol]

558. M3 Glucuronide diffusion extracellular to periplasm
   M3 Glucuronide [extracellular space] <=> M3 Glucuronide [periplasm]

559. Glucuronate transport in via proton symport M3 Glucuronide, periplasmatic
   M3 Glucuronide [periplasm] + proton [periplasm] => M3 Glucuronide [cytosol] + proton [cytosol]

560. beta-glucuronidase reaction product export Gemfibrozil M3 (Benzoic Acid Metabolite), periplasmatic
   Gemfibrozil M3 (Benzoic Acid Metabolite) [cytosol] => Gemfibrozil M3 (Benzoic Acid Metabolite) [periplasm]

561. Gemfibrozil M3 (Benzoic Acid Metabolite) diffusion extracellular to periplasm
   Gemfibrozil M3 (Benzoic Acid Metabolite) [extracellular space] <=> Gemfibrozil M3 (Benzoic Acid Metabolite) [periplasm]

562. M2 Glucuronide diffusion extracellular to periplasm
   M2 Glucuronide [extracellular space] <=> M2 Glucuronide [periplasm]

563. Glucuronate transport in via proton symport M2 Glucuronide, periplasmatic
   M2 Glucuronide [periplasm] + proton [periplasm] => M2 Glucuronide [cytosol] + proton [cytosol]

564. beta-glucuronidase reaction product export Gemfibrozil M2 (Benzyl Alcohol Metabolite), periplasmatic
   Gemfibrozil M2 (Benzyl Alcohol Metabolite) [cytosol] => Gemfibrozil M2 (Benzyl Alcohol Metabolite) [periplasm]

565. Gemfibrozil M2 (Benzyl Alcohol Metabolite) diffusion extracellular to periplasm
   Gemfibrozil M2 (Benzyl Alcohol Metabolite) [extracellular space] <=> Gemfibrozil M2 (Benzyl Alcohol Metabolite) [periplasm]

566. M1 Glucuronide diffusion extracellular to periplasm
   M1 Glucuronide [extracellular space] <=> M1 Glucuronide [periplasm]

567. Glucuronate transport in via proton symport M1 Glucuronide, periplasmatic
   M1 Glucuronide [periplasm] + proton [periplasm] => M1 Glucuronide [cytosol] + proton [cytosol]

568. beta-glucuronidase reaction product export Gemfibrozil M1 (4-Ring Hydroxylated Metabolite), periplasmatic
   Gemfibrozil M1 (4-Ring Hydroxylated Metabolite) [cytosol] => Gemfibrozil M1 (4-Ring Hydroxylated Metabolite) [periplasm]

569. Gemfibrozil M1 (4-Ring Hydroxylated Metabolite) diffusion extracellular to periplasm
   Gemfibrozil M1 (4-Ring Hydroxylated Metabolite) [extracellular space] <=> Gemfibrozil M1 (4-Ring Hydroxylated Metabolite) [periplasm]

570. beta-glucuronidase reaction product export Gemfibrozil, periplasmatic
   Gemfibrozil [cytosol] => Gemfibrozil [periplasm]

571. Gemfibrozil diffusion extracellular to periplasm
   Gemfibrozil [extracellular space] <=> Gemfibrozil [periplasm]

572. Guanosine diffusion extracellular to periplasm
   Guanosine [extracellular space] <=> Guanosine [periplasm]

573. Guanosine Transport in via Proton Symport Reversible, periplasmatic
   Guanosine [periplasm] + proton [periplasm] <=> Guanosine [cytosol] + proton [cytosol]

574. glucuronide-thiomethyl-acetaminophen conjugate diffusion extracellular to periplasm
   glucuronide-thiomethyl-acetaminophen conjugate [extracellular space] <=> glucuronide-thiomethyl-acetaminophen conjugate [periplasm]

575. Glucuronate transport in via proton symport glucuronide-thiomethyl-acetaminophen conjugate, periplasmatic
   glucuronide-thiomethyl-acetaminophen conjugate [periplasm] + proton [periplasm] => glucuronide-thiomethyl-acetaminophen conjugate [cytosol] + proton [cytosol]

576. Water diffusion extracellular to periplasm
   Water [extracellular space] <=> Water [periplasm]

577. H2O Transport via Diffusion, periplasmatic
   Water [periplasm] <=> Water [cytosol]

578. hexanesulfonate diffusion extracellular to periplasm
   hexanesulfonate [extracellular space] <=> hexanesulfonate [periplasm]

579. hexanesulfonate transport via ABC system, periplasmatic
   ATP [cytosol] + Water [cytosol] + hexanesulfonate [periplasm] => ADP [cytosol] + proton [cytosol] + hexanesulfonate [cytosol] + hydrogenphosphate [cytosol]

580. Mercury (Hg+2) ABC transporter, periplasmatic
   ATP [cytosol] + Water [cytosol] + Hg2+ [cytosol] => ADP [cytosol] + proton [cytosol] + Hg2+ [periplasm] + hydrogenphosphate [cytosol]

581. Hg2+ diffusion extracellular to periplasm
   Hg2+ [extracellular space] <=> Hg2+ [periplasm]

582. L-histidine diffusion extracellular to periplasm
   L-histidine [extracellular space] <=> L-histidine [periplasm]

583. Transport of L-Histidine by Y+ Transporter, periplasmatic
   L-histidine [cytosol] <=> L-histidine [periplasm]

584. L-histidine transport via ABC system, periplasmatic, EC 3.6.3.21
   ATP [cytosol] + Water [cytosol] + L-histidine [periplasm] => ADP [cytosol] + proton [cytosol] + L-histidine [cytosol] + hydrogenphosphate [cytosol]

585. Hesperetin 3,7-Diglucuronide diffusion extracellular to periplasm
   Hesperetin 3,7-Diglucuronide [extracellular space] <=> Hesperetin 3,7-Diglucuronide [periplasm]

586. Glucuronate transport in via proton symport Hesperetin 3 7-Diglucuronide, periplasmatic
   proton [periplasm] + Hesperetin 3,7-Diglucuronide [periplasm] => proton [cytosol] + Hesperetin 3,7-Diglucuronide [cytosol]

587. Hesperetin 3-O-Glucuronide 7-Sulfate diffusion extracellular to periplasm
   Hesperetin 3-O-Glucuronide 7-Sulfate [extracellular space] <=> Hesperetin 3-O-Glucuronide 7-Sulfate [periplasm]

588. Glucuronate transport in via proton symport Hesperetin 3-O-Glucuronide 7-Sulfate, periplasmatic
   proton [periplasm] + Hesperetin 3-O-Glucuronide 7-Sulfate [periplasm] => proton [cytosol] + Hesperetin 3-O-Glucuronide 7-Sulfate [cytosol]

589. Hesperetin 3-O-Glucuronide (Aglycone Of Hesperidin) diffusion extracellular to periplasm
   Hesperetin 3-O-Glucuronide (Aglycone Of Hesperidin) [extracellular space] <=> Hesperetin 3-O-Glucuronide (Aglycone Of Hesperidin) [periplasm]

590. Glucuronate transport in via proton symport Hesperetin 3-O-Glucuronide (Aglycone Of Hesperidin), periplasmatic
   proton [periplasm] + Hesperetin 3-O-Glucuronide (Aglycone Of Hesperidin) [periplasm] => proton [cytosol] + Hesperetin 3-O-Glucuronide (Aglycone Of Hesperidin) [cytosol]

591. beta-glucuronidase reaction product export Hesperetin 3-O-Glucuronide (Aglycone Of Hesperidin), periplasmatic
   Hesperetin 3-O-Glucuronide (Aglycone Of Hesperidin) [cytosol] => Hesperetin 3-O-Glucuronide (Aglycone Of Hesperidin) [periplasm]

592. beta-glucuronidase reaction product export Hesperetin 3-O-Sulfate, periplasmatic
   Hesperetin 3-O-Sulfate [cytosol] => Hesperetin 3-O-Sulfate [periplasm]

593. Hesperetin 3-O-Sulfate diffusion extracellular to periplasm
   Hesperetin 3-O-Sulfate [extracellular space] <=> Hesperetin 3-O-Sulfate [periplasm]

594. Hesperetin 7-O-Glucuronide 3-Sulfate diffusion extracellular to periplasm
   Hesperetin 7-O-Glucuronide 3-Sulfate [extracellular space] <=> Hesperetin 7-O-Glucuronide 3-Sulfate [periplasm]

595. Glucuronate transport in via proton symport Hesperetin 7-O-Glucuronide 3-Sulfate, periplasmatic
   proton [periplasm] + Hesperetin 7-O-Glucuronide 3-Sulfate [periplasm] => proton [cytosol] + Hesperetin 7-O-Glucuronide 3-Sulfate [cytosol]

596. Hesperetin 7-O-Glucuronide (Aglycone Of Hesperidin) diffusion extracellular to periplasm
   Hesperetin 7-O-Glucuronide (Aglycone Of Hesperidin) [extracellular space] <=> Hesperetin 7-O-Glucuronide (Aglycone Of Hesperidin) [periplasm]

597. Glucuronate transport in via proton symport Hesperetin 7-O-Glucuronide (Aglycone Of Hesperidin), periplasmatic
   proton [periplasm] + Hesperetin 7-O-Glucuronide (Aglycone Of Hesperidin) [periplasm] => proton [cytosol] + Hesperetin 7-O-Glucuronide (Aglycone Of Hesperidin) [cytosol]

598. beta-glucuronidase reaction product export Hesperetin 7-O-Glucuronide (Aglycone Of Hesperidin), periplasmatic
   Hesperetin 7-O-Glucuronide (Aglycone Of Hesperidin) [cytosol] => Hesperetin 7-O-Glucuronide (Aglycone Of Hesperidin) [periplasm]

599. beta-glucuronidase reaction product export Hesperetin 7-O-Sulfate, periplasmatic
   Hesperetin 7-O-Sulfate [cytosol] => Hesperetin 7-O-Sulfate [periplasm]

600. Hesperetin 7-O-Sulfate diffusion extracellular to periplasm
   Hesperetin 7-O-Sulfate [extracellular space] <=> Hesperetin 7-O-Sulfate [periplasm]

601. beta-glucuronidase reaction product export Hesperetin, periplasmatic
   Hesperetin [cytosol] => Hesperetin [periplasm]

602. Hesperetin diffusion extracellular to periplasm
   Hesperetin [extracellular space] <=> Hesperetin [periplasm]

603. Hypoxanthine diffusion extracellular to periplasm
   Hypoxanthine [extracellular space] <=> Hypoxanthine [periplasm]

604. Hypoxanthine transport irreversible, periplasmatic
   Hypoxanthine [periplasm] => Hypoxanthine [cytosol]

605. proton diffusion extracellular to periplasm
   proton [extracellular space] <=> proton [periplasm]

606. ibuprofen acyl glucuronide diffusion extracellular to periplasm
   ibuprofen acyl glucuronide [extracellular space] <=> ibuprofen acyl glucuronide [periplasm]

607. Glucuronate transport in via proton symport ibuprofen acyl glucuronide, periplasmatic
   proton [periplasm] + ibuprofen acyl glucuronide [periplasm] => proton [cytosol] + ibuprofen acyl glucuronide [cytosol]

608. beta-glucuronidase reaction product export ibuprofen-S, periplasmatic
   ibuprofen-S [cytosol] => ibuprofen-S [periplasm]

609. ibuprofen-S diffusion extracellular to periplasm
   ibuprofen-S [extracellular space] <=> ibuprofen-S [periplasm]

610. L-isoleucine diffusion extracellular to periplasm
   L-isoleucine [extracellular space] <=> L-isoleucine [periplasm]

611. L-isoleucine transport via ABC system, periplasmatic
   ATP [cytosol] + Water [cytosol] + L-isoleucine [periplasm] => ADP [cytosol] + proton [cytosol] + L-isoleucine [cytosol] + hydrogenphosphate [cytosol]

612. L-isoleucine reversible transport via proton symport, periplasmatic
   proton [periplasm] + L-isoleucine [periplasm] <=> proton [cytosol] + L-isoleucine [cytosol]

613. Indomethacin Glucuronide diffusion extracellular to periplasm
   Indomethacin Glucuronide [extracellular space] <=> Indomethacin Glucuronide [periplasm]

614. Glucuronate transport in via proton symport Indomethacin Glucuronide, periplasmatic
   proton [periplasm] + Indomethacin Glucuronide [periplasm] => proton [cytosol] + Indomethacin Glucuronide [cytosol]

615. beta-glucuronidase reaction product export Indomethacin, periplasmatic
   Indomethacin [cytosol] => Indomethacin [periplasm]

616. Indomethacin diffusion extracellular to periplasm
   Indomethacin [extracellular space] <=> Indomethacin [periplasm]

617. Indole diffusion extracellular to periplasm
   Indole [extracellular space] <=> Indole [periplasm]

618. Indole transport via proton symport, reversible, periplasmatic
   proton [periplasm] + Indole [periplasm] <=> proton [cytosol] + Indole [cytosol]

619. Inosine diffusion extracellular to periplasm
   Inosine [extracellular space] <=> Inosine [periplasm]

620. Inosine Transport in via Proton Symport, Reversible, periplasmatic
   proton [periplasm] + Inosine [periplasm] <=> proton [cytosol] + Inosine [cytosol]

621. Indanyl Glucuronide M1 diffusion extracellular to periplasm
   Indanyl Glucuronide M1 [extracellular space] <=> Indanyl Glucuronide M1 [periplasm]

622. Glucuronate transport in via proton symport Indanyl Glucuronide M1, periplasmatic
   proton [periplasm] + Indanyl Glucuronide M1 [periplasm] => proton [cytosol] + Indanyl Glucuronide M1 [cytosol]

623. beta-glucuronidase reaction product export Indinavir, periplasmatic
   Indinavir [cytosol] => Indinavir [periplasm]

624. Indinavir diffusion extracellular to periplasm
   Indinavir [extracellular space] <=> Indinavir [periplasm]

625. Isethionic acid diffusion extracellular to periplasm
   Isethionic acid [extracellular space] <=> Isethionic acid [periplasm]

626. isethionate transport via ABC system, periplasmatic
   ATP [cytosol] + Water [cytosol] + Isethionic acid [periplasm] => ADP [cytosol] + proton [cytosol] + Isethionic acid [cytosol] + hydrogenphosphate [cytosol]

627. Isoniazid diffusion extracellular to periplasm
   Isoniazid [extracellular space] <=> Isoniazid [periplasm]

628. Isoniazid permease, periplasmatic
   Isoniazid [periplasm] <=> Isoniazid [cytosol]

629. Isosorbide 5-Mononitrate 2-Beta-D-Glucuronide diffusion extracellular to periplasm
   Isosorbide 5-Mononitrate 2-Beta-D-Glucuronide [extracellular space] <=> Isosorbide 5-Mononitrate 2-Beta-D-Glucuronide [periplasm]

630. Glucuronate transport in via proton symport Isosorbide 5-Mononitrate 2-Beta-D-Glucuronide, periplasmatic
   proton [periplasm] + Isosorbide 5-Mononitrate 2-Beta-D-Glucuronide [periplasm] => proton [cytosol] + Isosorbide 5-Mononitrate 2-Beta-D-Glucuronide [cytosol]